One subsystem of Pseudomonas_aeruginosa_BLD14_SEED_model (liaochen1988/Source_code_for_Pseudomonas_Metabolomics_Paper), a genome-scale metabolic model of Pseudomonas aeruginosa: 30 reactions and 21 genes.
The model file names no subsystems; reactions are grouped by the subsystem or pathway that their identifiers have in BiGG, VMH, KEGG or MetaCyc, so a group may be only a fragment of its pathway.

1. Uroporphyrinogen I carboxy-lyase, EC 4.1.1.37
   4 H+ + UroporphyrinogenI ⇌ 4 CO2 + CoproporphyrinogenI  (cytosol_0)
   Genes: fig|287.6640.peg.5952

2. 5 aminolevulinate hydro lyase adding 5 aminolevulinate and cyclizing porphobilinogen forming, EC 4.2.1.24
   2 5-Aminolevulinate → 2 H2O + H+ + Porphobilinogen  (cytosol_0)
   Genes: fig|287.6640.peg.6239

3. porphobilinogen 4 2 carboxyethyl 3 carboxymethylpyrrol 2 ylmethyltransferase hydrolysing, EC 2.5.1.61, 4.3.1.8
   H2O + 4 Porphobilinogen → 4 NH3 + Hydroxymethylbilane  (cytosol_0)
   Genes: fig|287.6640.peg.6257

4. Hydroxymethylbilane hydro-lyase(cyclizing), EC 4.2.1.75
   Hydroxymethylbilane ⇌ H2O + UroporphyrinogenIII  (cytosol_0)
   Genes: fig|287.6640.peg.6256 or fig|287.6640.peg.4977

5. Uroporphyrinogen-III carboxy-lyase, EC 4.1.1.37
   4 H+ + UroporphyrinogenIII ⇌ 4 CO2 + CoproporphyrinogenIII  (cytosol_0)
   Genes: fig|287.6640.peg.5952

6. coproporphyrinogen III S adenosyl L methionine oxidoreductasedecarboxylating, EC 1.3.98.3, 1.3.99.22
   2 S-Adenosyl-L-methionine + CoproporphyrinogenIII ⇌ 2 CO2 + 2 L-Methionine + ProtoporphyrinogenIX + 2 5'-Deoxyadenosine  (cytosol_0)
   Genes: fig|287.6640.peg.4194

7. Coproporphyrinogen:oxygen oxidoreductase(decarboxylating), EC 1.3.3.3
   O2 + 2 H+ + CoproporphyrinogenIII ⇌ 2 H2O + 2 CO2 + ProtoporphyrinogenIX  (cytosol_0)
   Genes: fig|287.6640.peg.24

8. Protoporphyrinogen-IX:oxygen oxidoreductase, EC 1.3.3.4
   2 ProtoporphyrinogenIX + 3 O2 → 6 H2O + 2 Protoporphyrin  (cytosol_0)
   Genes: unknown gene

9. protoheme ferro lyase protoporphyrin forming, EC 4.99.1.1
   Protoporphyrin + Fe2+ ⇌ Heme + 2 H+  (cytosol_0)
   Genes: fig|287.6640.peg.5542

10. L-threonine-O-3-phosphate carboxy-lyase, EC 4.1.1.81
   H+ + L-Threonine phosphate → CO2 + (R)-1-Aminopropan-2-yl phosphate  (cytosol_0)
   Genes: fig|287.6640.peg.4471

11. adenosylcobyric acid:(R)-1-aminopropan-2-yl phosphate ligase, EC 6.3.1.10
   ATP + (R)-1-Aminopropan-2-yl phosphate + Adenosylcobyric acid ⇌ ADP + Phosphate + H+ + Adenosyl cobinamide phosphate  (cytosol_0)
   Genes: fig|287.6640.peg.4472

12. Adenosyl cobinamide kinase, EC 2.7.1.156
   ATP + Adenosyl cobinamide ⇌ ADP + H+ + Adenosyl cobinamide phosphate  (cytosol_0)
   Genes: fig|287.6640.peg.4469

13. Adenosyl cobinamide phosphate guanyltransferase, EC 2.7.7.62
   GTP + Adenosyl cobinamide phosphate ⇌ PPi + H+ + Adenosylcobinamide-GDP  (cytosol_0)
   Genes: fig|287.6640.peg.4469

14. Adenosylcobalamin 5'-phosphate synthase, EC 2.7.8.26
   alpha-Ribazole + Adenosylcobinamide-GDP ⇌ H+ + GMP + Calomide  (cytosol_0)
   Genes: fig|287.6640.peg.4466

15. rxn04413, EC 2.7.1.156
   GTP + Adenosyl cobinamide ⇌ GDP + H+ + Adenosyl cobinamide phosphate  (cytosol_0)
   Genes: fig|287.6640.peg.4469

16. precorrin-8X methylmutase, EC 5.4.1.2, 5.4.99.60
   2 H+ + Cobalt-precorrin 8 ⇌ Cobyrinate  (cytosol_0)
   Genes: fig|287.6640.peg.6350

17. cobalt precorrin 5A acylhydrolase, EC 3.7.1.12
   H2O + Cobalt-precorrin 5 ⇌ Acetaldehyde + Cobalt-precorrin 5B  (cytosol_0)
   Genes: fig|287.6640.peg.3530

18. cob(II)yrinic acid-a,c-diamide:FMN oxidoreductase, EC 1.16.8.1
   FMNH2 + 2 Cob(II)yrinate diamide ⇌ FMN + 3 H+ + 2 Cob(I)yrinate diamide  (cytosol_0)
   Genes: fig|287.6640.peg.4473

19. ATP:cob(I)yrinic acid-a,c-diamide Cobeta-adenosyltransferase, EC 2.5.1.17
   ATP + H+ + Cob(I)yrinate diamide ⇌ Triphosphate + Adenosyl cobyrinate diamide  (cytosol_0)
   Genes: fig|287.6640.peg.4475

20. ATP:cobinamide Cobeta-adenosyltransferase, EC 2.5.1.17
   ATP + H+ + Cobinamide ⇌ Triphosphate + Adenosyl cobinamide  (cytosol_0)
   Genes: fig|287.6640.peg.4475

21. adenosylcobyric acid:(R)-1-aminopropan-2-ol ligase (ADP-forming), EC 6.3.1.10
   ATP + 1-Aminopropan-2-ol + Adenosylcobyric acid ⇌ ADP + Phosphate + H+ + Adenosyl cobinamide  (cytosol_0)
   Genes: fig|287.6640.peg.4472

22. adenosylcobyric acid synthase (glutamine-hydrolysing), EC 6.3.5.10
   4 H2O + 4 ATP + 4 L-Glutamine + Adenosyl cobyrinate diamide ⇌ 4 ADP + 4 Phosphate + 4 L-Glutamate + 4 H+ + Adenosylcobyric acid  (cytosol_0)
   Genes: fig|287.6640.peg.4470

23. L-Glutamate:tRNA(Glu) ligase (AMP-forming), EC 6.1.1.17, 6.1.1.24
   ATP + L-Glutamate + tRNA-Glu → PPi + AMP + H+ + L-Glutamyl-tRNA-Glu  (cytosol_0)
   Genes: fig|287.6640.peg.1963

24. L glutamate semialdehyde NADP oxidoreductaseL glutamyl tRNAGlu forming, EC 1.2.1.70
   NADPH + H+ + L-Glutamyl-tRNA-Glu ⇌ NADP + L-Glutamate1-semialdehyde + tRNA-Glu  (cytosol_0)
   Genes: fig|287.6640.peg.5553

25. Nicotinate nucleotide dimethylbenzimidazole phospho D ribosyltransferase, EC 2.4.2.21
   Nicotinate ribonucleotide + Dimethylbenzimidazole ⇌ H+ + Niacin + alpha-Ribazole 5'-phosphate  (cytosol_0)
   Genes: fig|287.6640.peg.4468

26. alpha-ribazole 5-phosphate phosphatase, EC 3.1.3.73
   H2O + alpha-Ribazole 5'-phosphate → Phosphate + alpha-Ribazole  (cytosol_0)
   Genes: fig|287.6640.peg.4467

27. Precorrin 8X 11,12-methylmutase, EC 5.4.1.2, 5.4.99.61
   3 H+ + Precorrin 8 ⇌ Hydrogenobyrinate  (cytosol_0)
   Genes: fig|287.6640.peg.6350

28. Fe(II):oxygen oxidoreductase, EC 1.16.3.1
   2 H2O + 4 fe3 → 4 Fe2+ + 4 H+ + O2  (cytosol_0)
   Genes: unknown gene

29. S-Adenosyl-L-methionine:uroporphyrin-III C-methyltransferase, EC 4.99.1.4
   Fe2+ + Sirohydrochlorin → 2 H+ + Siroheme  (cytosol_0)
   Genes: unknown gene

30. S-Adenosyl-L-methionine:uroporphyrin-III C-methyltransferase, EC 1.3.1.76
   Precorrin 2 + NAD → 2 H+ + Sirohydrochlorin + NADH  (cytosol_0)
   Genes: unknown gene

Genes: fig|287.6640.peg.5952, fig|287.6640.peg.4472, fig|287.6640.peg.6257, fig|287.6640.peg.6256, fig|287.6640.peg.4977, fig|287.6640.peg.4475, fig|287.6640.peg.1963, fig|287.6640.peg.6239, fig|287.6640.peg.4471, fig|287.6640.peg.4469, fig|287.6640.peg.4470, fig|287.6640.peg.6350, fig|287.6640.peg.4194, fig|287.6640.peg.3530, fig|287.6640.peg.4473, fig|287.6640.peg.4467, fig|287.6640.peg.24, fig|287.6640.peg.4466, fig|287.6640.peg.4468, fig|287.6640.peg.5553, fig|287.6640.peg.5542

Subsystem: Porphyrin and chlorophyll metabolism